Glutathione metabolism in an organism or community that the file does not name
Subsystem of Model Exported from COBRA Toolbox (emilpaulitz/PCM), a genome-scale metabolic model of an organism or community that the file does not name. It holds 10 reactions and 7 genes.

- NADPH + H+, proton + Glutathione disulfide + 0.28052 prot_G00804 -> NADP+ + 2 Glutathione in the chloroplast. glutathione:NADP+ oxidoreductase (EC 1.8.1.7), encoded by ATSus_1_3G50400.
- Hydrogen peroxide + 2 Glutathione + 0.0106857 prot_Q9SZ54 -> 2 H2O, water + Glutathione disulfide in the chloroplast. glutathione:hydrogen-peroxide oxidoreductase (EC 1.11.1.9), encoded by At4g31870. Imported from aragem model, gpr from Uniprot
- H2O, water + Glutathione + 0.447505 prot_standard -> Glutamate + Cys-Gly in the chloroplast. glutathione gamma-glutamylaminopeptidase (EC 3.4.19.13), no gene assigned. Evidence and GPR from Uniprot or BRENDA
- Adenosine 5-triphosphate + Glutamate + Cysteine + 2.05016 prot_G01086 -> Adenosine 5-diphosphate + Orthophosphate + gamma-L-Glutamyl-L-cysteine in the chloroplast. L-glutamate:L-cysteine gamma-ligase (ADP-forming) (EC 6.3.2.2), encoded by ATSus_1_4G30250.
- Adenosine 5-triphosphate + Glycine + gamma-L-Glutamyl-L-cysteine + 1.06773 prot_P46416 -> Adenosine 5-diphosphate + Orthophosphate + Glutathione + 2 H+, proton in the chloroplast. gamma-L-glutamyl-L-cysteine:glycine ligase (ADP-forming) (EC 6.3.2.3), encoded by At5g27380. Imported from aragem model, gpr from Uniprot
- 2 Glutathione + Dehydroascorbate + 7.93404e-05 prot_Q8LE52 -> Ascorbate + Glutathione disulfide in the chloroplast. glutathione:dehydroascorbate oxidoreductase (EC 1.8.5.1), encoded by At5g16710. Imported from aragem model, gpr from Uniprot
- H2O, water + Cys-Gly + 0.143914 prot_Q8RX72 -> Glycine + Cysteine in the chloroplast. L-cysteinylglycine dipeptidase (EC 3.4.11.1, 3.4.11.2, 3.4.11.23, 3.4.13.-), encoded by At4g30910. Imported from aragem model, gpr from Uniprot
- H2O, water + Cys-Gly + 0.143954 prot_Q944P7 -> Glycine + Cysteine in the chloroplast. L-cysteinylglycine dipeptidase (EC 3.4.11.1, 3.4.11.2, 3.4.11.23, 3.4.13.-), encoded by At4g30920. Imported from aragem model, gpr from Uniprot
- NADP+ + Isocitrate + 0.447505 prot_standard -> NADPH + alpha-Ketoglutarate, 2-Oxoglutarate + CO2, carbon dioxide in the chloroplast. Isocitrate:NADP+ oxidoreductase (decarboxylating) (EC 1.1.1.42), no gene assigned.
- NADPH + alpha-Ketoglutarate, 2-Oxoglutarate + CO2, carbon dioxide + 0.447505 prot_standard -> NADP+ + Isocitrate in the chloroplast. Isocitrate:NADP+ oxidoreductase (decarboxylating) (reversible) (EC 1.1.1.42), no gene assigned.

Genes: ATSus_1_3G50400, At4g31870, At5g27380, ATSus_1_4G30250, At4g30910, At4g30920, At5g16710